reference_database_900 (csiro/PLUM): Transport, mitochondria
Organism: Pseudomonas aeruginosa PAO1
5 reactions.
The model file names no subsystems; reactions are grouped by the subsystem or pathway that their identifiers have in BiGG, VMH, KEGG or MetaCyc, so a group may be only a fragment of its pathway.

1. 5,10-Methenyltetrahydrofolate uptake carrier, mitochondria
   5,10-Methenyltetrahydrofolate [cytosol] + H+ [cytosol] -> 5,10-Methenyltetrahydrofolate [mitochondrion] + H+ [mitochondrion]

2. SO3 transport, mitochondria
   Sulfite [cytosol] -> Sulfite [mitochondrion]

3. 4-Methyl-2-oxopentanoate transport via diffusion, mitochondria
   4-Methyl-2-oxopentanoate [cytosol] -> 4-Methyl-2-oxopentanoate [mitochondrion]

4. ADP/ATP transporter, mitochondrial
   ADP C10H12N5O10P2 [mitochondrion] + ATP [cytosol] + 3 H+ [mitochondrion] -> ADP [cytosol] + ATP C10H12N5O13P3 [mitochondrion] + 3 H+ [cytosol]

5. Urea active transporter, mitochondrial
   Sodium [cytosol] + Urea [cytosol] -> Sodium [mitochondrion] + Urea CH4N2O [mitochondrion]